Cyanoamino acid metabolism in Corynebacterium diphtheriae bv. mitis
Subsystem of 1806053.29 (emmamglass/PATHGENN), a genome-scale metabolic model of Corynebacterium diphtheriae bv. mitis. It holds 3 reactions and 3 genes.
The model file names no subsystems; reactions are grouped by the subsystem or pathway that their identifiers have in BiGG, VMH, KEGG or MetaCyc, so a group may be only a fragment of its pathway.
Gene identifiers with a prefix, such as lxy:O159_27230, appear to be sequence matches in KEGG and can belong to other species.

- H2O + (R)-Prunasin ⇌ Mandelonitrile + ALPHA-D-GLUCOSE in the cytosol. (R)-Prunasin beta-D-glucohydrolase (EC 3.2.1.118), encoded by lxy:O159_27230 or mfol:DXT68_14260.
- (R)-Prunasin + ALPHA-D-GLUCOSE ⇌ (R)-Amygdalin + H2O in the cytosol. amygdalin beta-glucosidase (EC 3.2.1.117), encoded by lxy:O159_27230 or mfol:DXT68_14260.
- L-3-Cyanoalanine + L-Glutamate ⇌ gamma-Glutamyl-beta-cyanoalanine + H2O in the cytosol. (5-Glutamyl)-peptide:amino-acid 5-glutamyltransferase (EC 2.3.2.2), encoded by hpaz:K756_11830.

Genes: lxy:O159_27230, mfol:DXT68_14260, hpaz:K756_11830